KBase model GCF_000014205.1: genome-scale metabolic model of Streptococcus sanguinis SK36

The model has 1064 reactions, 986 metabolites and 619 genes. Metabolites by compartment: cytosol 904, extracellular space 82.
The model file names no subsystems; reactions are grouped by the subsystem or pathway that their identifiers have in BiGG, VMH, KEGG or MetaCyc, so a group may be only a fragment of its pathway.

Subsystems (reactions, genes):
- Reactions with no subsystem: 232, 170
- Glycerophospholipid metabolism: 106, 16
- Exchange and demand reactions: 84, 0
- Pyrimidine metabolism: 53, 38
- Transport: 49, 37
- Purine metabolism: 47, 34
- Porphyrin and chlorophyll metabolism: 32, 23
- Transport, Inner Membrane: 30, 43
- Glycolysis / Gluconeogenesis: 20, 26
- Phenylalanine, tyrosine and tryptophan biosynthesis: 19, 19
- Fatty acid biosynthesis: 18, 7
- Cysteine and methionine metabolism: 17, 13
- Glycine, serine and threonine metabolism: 17, 21
- Folate biosynthesis: 15, 8
- Histidine metabolism: 15, 16
- Amino sugar and nucleotide sugar metabolism: 15, 16
- Nicotinate and nicotinamide metabolism: 14, 9
- Arginine and proline metabolism: 13, 9
- Galactose metabolism: 12, 15
- Ubiquinone and other terpenoid-quinone biosynthesis: 12, 3
- Pantothenate and CoA biosynthesis: 11, 8
- Pentose phosphate pathway: 11, 11
- Terpenoid backbone biosynthesis: 10, 8
- Alanine, aspartate and glutamate metabolism: 10, 10
- Lysine biosynthesis: 9, 4
- One carbon pool by folate: 9, 8
- Starch and sucrose metabolism: 9, 8
- Riboflavin metabolism: 9, 1
- Pyruvate metabolism: 8, 11
- Valine, leucine and isoleucine biosynthesis: 8, 6
- Peptidoglycan biosynthesis: 7, 4
- Alternate Carbon Metabolism: 7, 9
- Vitamin B6 metabolism: 7, 4
- Streptomycin biosynthesis: 6, 7
- Citrate cycle (TCA cycle): 6, 3
- Inorganic Ion Transport and Metabolism: 6, 9
- Glyoxylate and dicarboxylate metabolism: 5, 2
- Thiamine metabolism: 5, 1
- Cofactor and Prosthetic Group Biosynthesis: 5, 2
- Glutathione metabolism: 4, 4
- Pentose and glucuronate interconversions: 4, 4
- Propanoate metabolism: 4, 8
- Methane metabolism: 3, 3
- Glycerolipid metabolism: 3, 6
- Transport, Outer Membrane Porin: 3, 5
- Valine, leucine and isoleucine degradation: 3, 1
- Fatty Acid Degradation: 3, 1
- D-Glutamine and D-glutamate metabolism: 3, 3
- Taurine and hypotaurine metabolism: 2, 2
- Inositol phosphate metabolism: 2, 1
- Fructose and mannose metabolism: 2, 3
- Phenylalanine metabolism: 2, 4
- Oxidative Phosphorylation: 2, 1
- Carbon fixation in photosynthetic organisms: 2, 2
- superpathway of chorismate metabolism: 2, 1
- Lysine degradation: 2, 1
- adenosylcobalamin biosynthesis II (aerobic): 2, 1
- D-Alanine metabolism: 2, 1
- beta-Alanine metabolism: 2, 0
- Biosynthesis of siderophore group nonribosomal peptides: 1, 1
- S-adenosyl-L-methionine cycle I: 1, 1
- (aminomethyl)phosphonate degradation: 1, 1
- Cysteine Metabolism: 1, 1
- Transport, Vacuolar: 1, 0
- Purine and Pyrimidine Biosynthesis: 1, 3
- glycerol degradation I: 1, 2
- Teichoic acid biosynthesis: 1, 1
- superpathway of phospholipid biosynthesis I (bacteria): 1, 2
- Peptidoglycan Metabolism: 1, 1
- Synthesis and degradation of ketone bodies: 1, 1
- Butanoate metabolism: 1, 1
- Lipoic acid metabolism: 1, 1
- superoxide radicals degradation: 1, 1
- Ascorbate and aldarate metabolism: 1, 1
- Nitrogen metabolism: 1, 1
- rubber biosynthesis: 1, 1
- Lipids: 1, 1
- glycerol degradation V: 1, 3
- heterolactic fermentation: 1, 1
- ATP biosynthesis: 1, 5
- Carbohydrates and related molecules: 1, 3
- acetoin degradation: 1, 4
- ophiobolin F biosynthesis: 1, 1
- enterobacterial common antigen biosynthesis: 1, 1
- Quinone Biosynthesis: 1, 1
- L-methionine salvage from L-homocysteine: 1, 1
- pyruvate fermentation to hexanol (engineered): 1, 1
- Methionine and cysteine metabolism: 1, 1
- Channel-type facilitator: 1, 4
- Nucleotide Metabolism: 1, 1
- superpathway of histidine, purine, and pyrimidine biosynthesis: 1, 3
- sedoheptulose bisphosphate bypass: 1, 1
- pentose phosphate pathway (oxidative branch) I: 1, 1
- Transport, periplasmatic: 1, 9
- Benzoate degradation: 1, 1
- Citric Acid Cycle: 1, 0
- L-lysine biosynthesis I: 1, 0
- L-leucine degradation I: 1, 0
- Valine, leucine, and isoleucine metabolism: 1, 0
- Transport, extracellular: 1, 0
- poly(ribitol phosphate) wall teichoic acid biosynthesis I (B. subtilis): 1, 0
- L-isoleucine degradation I: 1, 0
- Fatty acid synthesis: 1, 0

Biomass reaction GramPositiveBiomass auto biomass: 41.2914 ATP + 0.00793966 NAD + 0.00793966 NADP + 0.00793966 CoA + 0.00793966 FAD + 0.00793966 Pyridoxal phosphate + 0.00793966 S-Adenosyl-L-methionine + 0.261005 L-Glutamate + 0.00793966 Heme + 0.00793966 Mn2+ + 0.409331 Glycine + 0.00793966 Zn2+ + 0.267561 L-Alanine + 0.0424026 GTP + 0.323695 L-Lysine + 0.148326 L-Aspartate + 0.00793966 GSH + 0.00793966 Sulfate + 0.193398 L-Arginine + 0.0261242 CTP + 0.261005 L-Glutamine + 0.216753 L-Serine + 0.00793966 TPP + 0.00793966 Cu2+ + 0.113498 L-Methionine + 0.0282247 UTP + 0.00793966 Ca2+ + 0.0544956 L-Tryptophan + 0.176189 L-Phenylalanine + 41.257 H+ + 0.11104 L-Tyrosine + 0.056954 L-Cysteine + 0.00793966 Tetrahydrofolate + 0.00793966 Cl- + 0.34746 L-Leucine + 0.0152114 dATP + 0.00793966 Putrescine + 0.0819482 L-Histidine + 0.161028 L-Proline + 0.148326 L-Asparagine + 0.00793966 Co2+ + 0.307716 L-Valine + 0.186842 L-Threonine + 0.00793966 Calomide + 0.00793966 10-Formyltetrahydrofolate + 0.00793966 K+ + 0.00793966 Riboflavin + 0.0116638 dGTP + 0.00793966 Mg + 0.00793966 Spermidine + 0.270429 L-Isoleucine + 0.00793966 5-Methyltetrahydrofolate + 0.0116638 dCTP + 0.0152114 TTP + 0.00793966 Siroheme + 0.00180606 Bactoprenyl diphosphate + 0.00793966 Fe2+ + 0.00793966 fe3 + 0.00180606 tcam + 0.00793966 ACP + 0.00793966 2-Demethylmenaquinone 8 + 0.00793966 Menaquinone 8 + 0.00858713 phosphatidylethanolamine dioctadecanoyl + 0.00858713 Phosphatidylglycerol dioctadecanoyl + 0.00793966 Ubiquinone-8 + 0.00180606 Peptidoglycan polymer (n subunits) + 0.00180606 glycerol teichoic acid (n=45), linked, unsubstituted + 0.00180606 glycerol teichoic acid (n=45), linked, D-ala substituted + 0.00180606 glycerol teichoic acid (n=45), linked, glucose substituted + 0.00858713 Diisoheptadecanoylphosphatidylethanolamine + 0.00858713 Dianteisoheptadecanoylphosphatidylethanolamine + 0.00858713 Diisoheptadecanoylphosphatidylglycerol + 0.00858713 Dianteisoheptadecanoylphosphatidylglycerol + 0.00180606 Stearoyllipoteichoic acid (n=24), linked, unsubstituted + 0.00180606 Isoheptadecanoyllipoteichoic acid (n=24), linked, unsubstituted + 0.00180606 Anteisoheptadecanoyllipoteichoic acid (n=24), linked, unsubstituted + 0.00180606 Stearoyllipoteichoic acid (n=24), linked, glucose substituted + 0.00180606 Isoheptadecanoyllipoteichoic acid (n=24), linked, glucose substituted + 0.00180606 Anteisoheptadecanoyllipoteichoic acid (n=24), linked, glucose substituted + 0.00180606 Stearoyllipoteichoic acid (n=24), linked, N-acetyl-D-glucosamine + 0.00180606 Isoheptadecanoyllipoteichoic acid (n=24), linked, N-acetyl-D-glucosamine + 0.00180606 Anteisoheptadecanoyllipoteichoic acid (n=24), linked, N-acetyl-D-glucosamine + 0.00180606 Stearoyllipoteichoic acid (n=24), linked, D-alanine substituted + 0.00180606 Isoheptadecanoyllipoteichoic acid (n=24), linked, D-alanine substituted + 0.00180606 Anteisoheptadecanoyllipoteichoic acid (n=24), linked, D-alanine substituted + 0.00858713 Stearoylcardiolipin (B. subtilis) + 0.00858713 Isoheptadecanoylcardiolipin (B. subtilis) + 0.00858713 Anteisoheptadecanoylcardiolipin (B. subtilis) + Protein biosynthesis + DNA replication + RNA transcription => 45.354 H2O + 41.257 ADP + 41.2491 Phosphate + 0.184897 PPi + 0.00793966 Dimethylbenzimidazole + 0.00793966 Cobinamide + Biomass + 0.00793966 apo-ACP + 0.00722423 Peptidoglycan polymer (n-1 subunits)